Murein Recycling in an organism or community that the file does not name
Subsystem of GCF_964252455.1 (pascalaldo/bigg_models_data), a genome-scale metabolic model of an organism or community that the file does not name. It holds 16 reactions and 11 genes.
The model file names no subsystems; reactions are grouped by the subsystem or pathway that their identifiers have in BiGG, VMH, KEGG or MetaCyc, so a group may be only a fragment of its pathway.

1. N-acetylglucosamine kinase (ACGAMK), EC 2.7.1.59
   N-Acetyl-D-glucosamine + ATP -> N-Acetyl-D-glucosamine 6-phosphate + ADP + H+  (cytosol)
   Genes: CLOINNGCF_964252455_04335
   Rhea 17417, 17418; KEGG R01201; MetaNetX MNXR95249

2. D-alanine-D-alanine dipeptidase (ALAALAD), EC 3.4.13.22
   D-Alanyl-D-alanine + H2O -> 2 D-Alanine  (cytosol)
   Genes: CLOINNGCF_964252455_17635
   Rhea 20661, 20662; KEGG R07651; MetaNetX MNXR95675

3. L-alanyl-gamma-L-glutamate peptidase (LALGP), EC 3.4.13.18
   L-alanine-L-glutamate + H2O -> L-Alanine + L-Glutamate  (cytosol)
   Genes: CLOINNGCF_964252455_17650
   Rhea 29335, 29336; MetaNetX MNXR101011

4. Murein D,D-endopeptidase (murein5px4p) (periplasm) (MDDEP3pp)
   H2O + Two disacharide linked murein units, pentapeptide crosslinked tetrapeptide (A2pm->D-ala) (middle of chain) -> Two linked disacharide pentapeptide and tetrapeptide murein units (uncrosslinked, middle of chain)  (periplasm)
   Genes: CLOINNGCF_964252455_02935 or CLOINNGCF_964252455_14995
   MetaNetX MNXR101436

5. Murein D,D-endopeptidase (murein4px4px4p) (periplasm) (MDDEP4pp)
   H2O + Three disacharide linked murein units (tetrapeptide crosslinked tetrapeptide (A2pm->D-ala) & tetrapeptide corsslinked tetrapeptide (A2pm->D-ala)) (middle of chain) -> Three disacharide linked murein units (tetrapeptide crosslinked tetrapeptide (A2pm->D-ala), one uncrosslinked tetrapaptide) (middle of chain)  (periplasm)
   Genes: CLOINNGCF_964252455_02935 or CLOINNGCF_964252455_14995
   MetaNetX MNXR143211

6. Murein lytic transglycosylase (murein4px4p4p) (periplasm) (MLTGY4pp)
   Three disacharide linked murein units (tetrapeptide crosslinked tetrapeptide (A2pm->D-ala), one uncrosslinked tetrapaptide) (middle of chain) -> N-Acetyl-D-glucosamine(anhydrous)N-Acetylmuramyl-tetrapeptide + Two disacharide linked murein units, tetrapeptide corsslinked tetrapeptide (A2pm->D-ala) (middle of chain)  (periplasm)
   MetaNetX MNXR143248

7. N-Acetyl-D-glucosamine(anhydrous)N-Acetylmuramyl-tetrapeptide amidase (periplasm) (AGM4PApp)
   N-Acetyl-D-glucosamine(anhydrous)N-Acetylmuramyl-tetrapeptide + H2O -> L-alanine-D-glutamate-meso-2,6-diaminoheptanedioate-D-alanine + N-Acetyl-D-glucosamine(anhydrous)N-Acetylmuramic acid  (periplasm)
   Genes: CLOINNGCF_964252455_15585
   MetaNetX MNXR95546

8. Tetrapeptide (LalaDgluMdapDala) transport via ABC system (periplasm) (4PEPTabcpp)
   L-alanine-D-glutamate-meso-2,6-diaminoheptanedioate-D-alanine [periplasm] + ATP [cytosol] + H2O [cytosol] -> L-alanine-D-glutamate-meso-2,6-diaminoheptanedioate-D-alanine [cytosol] + ADP [cytosol] + H+ [cytosol] + Phosphate [cytosol]
   Genes: CLOINNGCF_964252455_04510 or (CLOINNGCF_964252455_14500 and CLOINNGCF_964252455_14510 and CLOINNGCF_964252455_14515) or (CLOINNGCF_964252455_09805 and CLOINNGCF_964252455_14500 and CLOINNGCF_964252455_14510 and CLOINNGCF_964252455_14515)
   MetaNetX MNXR95050

9. Tetrapeptide L,D-carboxypeptidase (4PCP)
   L-alanine-D-glutamate-meso-2,6-diaminoheptanedioate-D-alanine + H2O -> L-alanine-D-glutamate-meso-2,6-diaminoheptanedioate + D-Alanine  (cytosol)
   MetaNetX MNXR95049

10. UDP-N-acetylmuramate:L-alanyl-gamma-D-glutamyl-meso-diaminopimelate ligase (UM3PL)
   L-alanine-D-glutamate-meso-2,6-diaminoheptanedioate + ATP + UDP-N-acetylmuramate -> ADP + H+ + Phosphate + UDP-N-acetylmuramoyl-L-alanyl-D-gamma-glutamyl-meso-2,6-diaminopimelate  (cytosol)
   MetaNetX MNXR143440

11. Murein D,D-endopeptidase (murein4px4p) (periplasm) (MDDEP1pp)
   H2O + Two disacharide linked murein units, tetrapeptide corsslinked tetrapeptide (A2pm->D-ala) (middle of chain) -> Two linked disacharide tetrapeptide murein units (uncrosslinked, middle of chain)  (periplasm)
   Genes: CLOINNGCF_964252455_02935 or CLOINNGCF_964252455_14995
   MetaNetX MNXR143210

12. Murein lytic transglycosylase (murein4p4p) (periplasm) (MLTGY1pp)
   Two linked disacharide tetrapeptide murein units (uncrosslinked, middle of chain) -> 2 N-Acetyl-D-glucosamine(anhydrous)N-Acetylmuramyl-tetrapeptide  (periplasm)
   MetaNetX MNXR143245

13. Murein L,D-endopeptidase (murein5px3p) (periplasm) (MLDEP2pp)
   H2O + Two disacharide linked murein units, pentapeptide corsslinked tripeptide (A2pm->A2pm) (middle of chain) -> Two linked disacharide pentapeptide and tripeptide murein units (uncrosslinked, middle of chain)  (periplasm)
   MetaNetX MNXR143243

14. Murein lytic transglycosylase (murein4p3p) (periplasm) (MLTGY2pp)
   Two linked disacharide tetrapeptide and tripeptide murein units (uncrosslinked, middle of chain) -> N-Acetyl-D-glucosamine(anhydrous)N-Acetylmuramyl-tripeptide + N-Acetyl-D-glucosamine(anhydrous)N-Acetylmuramyl-tetrapeptide  (periplasm)
   MetaNetX MNXR143246

15. N-Acetyl-D-glucosamine(anhydrous)N-Acetylmuramyl-tripeptide amidase (periplasm) (AGM3PApp)
   N-Acetyl-D-glucosamine(anhydrous)N-Acetylmuramyl-tripeptide + H2O -> L-alanine-D-glutamate-meso-2,6-diaminoheptanedioate + N-Acetyl-D-glucosamine(anhydrous)N-Acetylmuramic acid  (periplasm)
   Genes: CLOINNGCF_964252455_15585
   MetaNetX MNXR95543

16. Tripeptide (LalaDgluMdap) transport via ABC system (periplasm) (3PEPTabcpp)
   L-alanine-D-glutamate-meso-2,6-diaminoheptanedioate [periplasm] + ATP [cytosol] + H2O [cytosol] -> L-alanine-D-glutamate-meso-2,6-diaminoheptanedioate [cytosol] + ADP [cytosol] + H+ [cytosol] + Phosphate [cytosol]
   Genes: CLOINNGCF_964252455_04510 or (CLOINNGCF_964252455_14500 and CLOINNGCF_964252455_14510 and CLOINNGCF_964252455_14515) or (CLOINNGCF_964252455_09805 and CLOINNGCF_964252455_14500 and CLOINNGCF_964252455_14510 and CLOINNGCF_964252455_14515)
   MetaNetX MNXR94970